One subsystem of SRR22360832_bin.28 (ParkinsonLab/Chicken_microbiome), a genome-scale metabolic model of an organism or community that the file does not name: 6 reactions and 2 genes.

1. Ethanol:NADP+ oxidoreductase, EC 1.1.1.2
   NADP + Ethanol <=> H+ + Acetaldehyde + NADPH  (cytosol)
   Genes: k141_153302_8563_7511

2. Glycerol:NADP+ oxidoreductase, EC 1.1.1.21, 1.1.1.139
   NADP + Glycerol <=> H+ + NADPH + D-Glyceraldehyde  (cytosol)
   Genes: k141_153302_8563_7511

3. butanal:NAD+ oxidoreductase (CoA-acylating), EC 1.2.1.57
   NAD + CoA + Butanal <=> H+ + NADH + Butyryl-CoA  (cytosol)
   Genes: k141_157282_17584_15434

4. butanal:NADP+ oxidoreductase (CoA-acylating), EC 1.2.1.57
   CoA + NADP + Butanal <=> H+ + NADPH + Butyryl-CoA  (cytosol)
   Genes: k141_157282_17584_15434

5. indole-3-ethanol:NADP+ oxidoreductase, EC 1.1.1.2
   NADP + Tryptophol <=> H+ + NADPH + Indoleacetaldehyde  (cytosol)
   Genes: k141_153302_8563_7511

6. 6-Hydroxyhexanoate:NADP+ oxidoreductase, EC 1.1.1.2
   NADP + 6-Hydroxyhexanoate <=> H+ + NADPH + 6-Oxohexanoate  (cytosol)
   Genes: k141_153302_8563_7511

Subsystem: pyruvate fermentation to butanol I